Pathway: Nucleotide metabolism - Dyella telluris
KEGG pathway dtl01232
Organism: Dyella telluris (Prokaryotes > Bacteria > other Gammaproteobacteria > Dyella)
Derived from the reference map by orthology, which does not show that the pathway is active here.
Class: Pathway map

Deoxyribonucleotide biosynthesis, ADP/GDP/CDP/UDP => dATP/dGTP/dCTP/dUTP (module M00053, complete in this genome):
(1) ADP => dADP. dADP + Thioredoxin disulfide + H2O <=> Thioredoxin + ADP (R02017, EC 1.17.4.1). Catalysed by ribonucleoside-diphosphate reductase alpha chain: H8F01_00725, H8F01_07165, H8F01_08170; ribonucleoside-diphosphate reductase beta chain: H8F01_00710, H8F01_08180.
(2) dADP <=> dATP. ATP + dADP <=> ADP + dATP (R01137, EC 2.7.4.6). Catalysed by nucleoside-diphosphate kinase: ndk (H8F01_19060).
(3) New starting compound: GDP => dGDP. dGDP + Thioredoxin disulfide + H2O <=> GDP + Thioredoxin (R02019, EC 1.17.4.1). Catalysed by ribonucleoside-diphosphate reductase alpha chain: H8F01_00725, H8F01_07165, H8F01_08170; ribonucleoside-diphosphate reductase beta chain: H8F01_00710, H8F01_08180.
(4) dGDP <=> dGTP. ATP + dGDP <=> ADP + dGTP (R01857, EC 2.7.4.6). Catalysed by nucleoside-diphosphate kinase: ndk.
(5) New starting compound: CDP => dCDP. dCDP + Thioredoxin disulfide + H2O <=> Thioredoxin + CDP (R02024, EC 1.17.4.1). Catalysed by ribonucleoside-diphosphate reductase alpha chain: H8F01_00725, H8F01_07165, H8F01_08170; ribonucleoside-diphosphate reductase beta chain: H8F01_00710, H8F01_08180.
(6) dCDP <=> dCTP. ATP + dCDP <=> ADP + dCTP (R02326, EC 2.7.4.6). Catalysed by nucleoside-diphosphate kinase: ndk.
(7) New starting compound: UDP <=> dUDP. dUDP + Thioredoxin disulfide + H2O <=> Thioredoxin + UDP (R02018, EC 1.17.4.1). Catalysed by ribonucleoside-diphosphate reductase alpha chain: H8F01_00725, H8F01_07165, H8F01_08170; ribonucleoside-diphosphate reductase beta chain: H8F01_00710, H8F01_08180.
(8) dUDP <=> dUTP. ATP + dUDP <=> ADP + dUTP (R02331, EC 2.7.4.6). Catalysed by nucleoside-diphosphate kinase: ndk.

Pyrimidine deoxyribonucleotide biosynthesis, UDP => dTTP (module M00938, complete in this genome):
(1) UDP <=> dUDP. Reaction R02018 (H8F01_00725, H8F01_07165, H8F01_08170, H8F01_00710, H8F01_08180), as in step 7 of module M00053.
(2) dUDP <=> dUTP. Reaction R02331 (ndk), as in step 8 of module M00053.
(3) dUTP => dUMP. dUTP + H2O <=> dUMP + Diphosphate (R02100, EC 3.6.1.23). Catalysed by dUTP diphosphatase: dut (H8F01_00705), dut (H8F01_10580).
(4) dUMP => dTMP. dUMP + 5,10-Methylenetetrahydrofolate <=> Dihydrofolate + dTMP (R02101, EC 2.1.1.45). Catalysed by thymidylate synthase: H8F01_00700, H8F01_14750.
(5) dTMP => dTDP. ATP + dTMP <=> ADP + dTDP (R02094, EC 2.7.4.9). Catalysed by dTMP kinase: H8F01_17545.
(6) dTDP <=> dTTP. ATP + dTDP <=> ADP + dTTP (R02093, EC 2.7.4.6). Catalysed by nucleoside-diphosphate kinase: ndk.

Guanine ribonucleotide biosynthesis, IMP => GDP,GTP (module M00050, complete in this genome):
(1) IMP => Xanthosine 5'-phosphate. IMP + NAD+ + H2O <=> Xanthosine 5'-phosphate + NADH + H+ (R01130, EC 1.1.1.205). Catalysed by IMP dehydrogenase: guaB (H8F01_19110).
(2) Xanthosine 5'-phosphate => GMP. ATP + Xanthosine 5'-phosphate + Ammonia <=> AMP + Diphosphate + GMP (R01230, EC 6.3.5.2). Catalysed by GMP synthase (glutamine-hydrolysing): H8F01_10675, guaA (H8F01_19120). Alternatively: ATP + Xanthosine 5'-phosphate + L-Glutamine + H2O <=> AMP + Diphosphate + GMP + L-Glutamate (R01231, EC 6.3.5.2). Catalysed by GMP synthase (glutamine-hydrolysing): H8F01_10675, guaA.
(3) GMP <=> GDP. ATP + GMP <=> ADP + GDP (R00332, EC 2.7.4.8). Catalysed by guanylate kinase: gmk (H8F01_12645).
(4) GDP <=> GTP. ATP + GDP <=> ADP + GTP (R00330, EC 2.7.4.6). Catalysed by nucleoside-diphosphate kinase: ndk.

Pyrimidine ribonucleotide biosynthesis, UMP => UDP/UTP,CDP/CTP (module M00052, complete in this genome):
(1) UMP <=> UDP. ATP + UMP <=> ADP + UDP (R00158, EC 2.7.4.22). Catalysed by uridylate kinase: H8F01_04545.
(2) UDP <=> UTP. ATP + UDP <=> ADP + UTP (R00156, EC 2.7.4.6). Catalysed by nucleoside-diphosphate kinase: ndk.
(3) UTP => CTP. ATP + UTP + Ammonia <=> ADP + Orthophosphate + CTP (R00571, EC 6.3.4.2). Catalysed by CTP synthase: H8F01_01030. Alternatively: ATP + UTP + L-Glutamine + H2O <=> ADP + Orthophosphate + CTP + L-Glutamate (R00573, EC 6.3.4.2). Catalysed by CTP synthase: H8F01_01030.
(4) CTP <=> CDP. ATP + CDP <=> ADP + CTP (R00570, EC 2.7.4.6). Catalysed by nucleoside-diphosphate kinase: ndk.

Adenine ribonucleotide biosynthesis, IMP => ADP,ATP (module M00049, complete in this genome):
(1) IMP => N6-(1,2-Dicarboxyethyl)-AMP. GTP + IMP + L-Aspartate <=> GDP + Orthophosphate + N6-(1,2-Dicarboxyethyl)-AMP (R01135, EC 6.3.4.4). Catalysed by adenylosuccinate synthase: H8F01_02090.
(2) N6-(1,2-Dicarboxyethyl)-AMP => AMP. N6-(1,2-Dicarboxyethyl)-AMP <=> Fumarate + AMP (R01083, EC 4.3.2.2). Catalysed by adenylosuccinate lyase: purB (H8F01_17825).
(3) AMP <=> ADP. ATP + AMP <=> 2 ADP (R00127, EC 2.7.4.3). Catalysed by adenylate kinase: H8F01_07365.
(4) ADP <=> ATP. ATP + NDP <=> ADP + Nucleoside triphosphate (R00331, EC 2.7.4.6). Catalysed by nucleoside-diphosphate kinase: ndk.

Adenine ribonucleotide degradation, AMP => Urate (module M00958, partly present):
(1) AMP => IMP. Reaction R00181. No gene is listed for this step.
(2) IMP => Inosine. IMP + H2O <=> Inosine + Orthophosphate (R01126, EC 3.1.3.5). Catalysed by 5'-nucleotidase: H8F01_16895; 5'/3'-nucleotidase: surE (H8F01_00985).
(3) From the substrate of step 1: AMP => Adenosine. AMP + H2O <=> Adenosine + Orthophosphate (R00183, EC 3.1.3.5). Catalysed by 5'-nucleotidase: H8F01_16895; 5'/3'-nucleotidase: surE.
(4) Adenosine => Inosine. Adenosine + H2O <=> Inosine + Ammonia (R01560, EC 3.5.4.4). Catalysed by purine-nucleoside/S-methyl-5'-thioadenosine phosphorylase / adenosine deaminase: pgeF (H8F01_13625).
(5) Inosine <=> Hypoxanthine. Inosine + Orthophosphate <=> Hypoxanthine + alpha-D-Ribose 1-phosphate (R01863, EC 2.4.2.1). Catalysed by purine-nucleoside/S-methyl-5'-thioadenosine phosphorylase / adenosine deaminase: pgeF.
(6) Hypoxanthine => Xanthine. Reaction R01768 or R01769. No gene is listed for this step.
(7) Xanthine => Urate. Reaction R02103 or R02107. No gene is listed for this step.

Guanine ribonucleotide degradation, GMP => Urate (module M00959, partly present):
(1) GMP => Guanosine. GMP + H2O <=> Guanosine + Orthophosphate (R01227, EC 3.1.3.5). Catalysed by 5'-nucleotidase: H8F01_16895; 5'/3'-nucleotidase: surE.
(2) Guanosine <=> Guanine. Guanosine + Orthophosphate <=> Guanine + alpha-D-Ribose 1-phosphate (R02147, EC 2.4.2.1). Catalysed by purine-nucleoside/S-methyl-5'-thioadenosine phosphorylase / adenosine deaminase: pgeF.
(3) Guanine => Xanthine. Reaction R01676. No gene is listed for this step.
(4) Xanthine => Urate. Reaction R02103 or R02107. No gene is listed for this step.

Further reactions:
AMP => Adenine. AMP + H2O <=> Adenine + D-Ribose 5-phosphate (R00182, EC 3.2.2.4). Catalysed by AMP nucleosidase: H8F01_06885; pyrimidine/purine-5'-nucleotide nucleosidase: H8F01_14990.
Adenine <=> AMP. AMP + Diphosphate <=> Adenine + 5-Phospho-alpha-D-ribose 1-diphosphate (R00190, EC 2.4.2.7). Catalysed by adenine phosphoribosyltransferase: H8F01_13850.
Hypoxanthine => IMP. IMP + Diphosphate <=> Hypoxanthine + 5-Phospho-alpha-D-ribose 1-diphosphate (R01132, EC 2.4.2.8). Catalysed by hypoxanthine phosphoribosyltransferase: H8F01_21485.
dGMP => Deoxyguanosine. dGMP + H2O <=> Deoxyguanosine + Orthophosphate (R01968, EC 3.1.3.5). Catalysed by 5'-nucleotidase: H8F01_16895; 5'/3'-nucleotidase: surE.
Guanine => GMP. GMP + Diphosphate <=> Guanine + 5-Phospho-alpha-D-ribose 1-diphosphate (R01229, EC 2.4.2.8). Catalysed by hypoxanthine phosphoribosyltransferase: H8F01_21485.
dGMP <=> dGDP. ATP + dGMP <=> ADP + dGDP (R02090, EC 2.7.4.8). Catalysed by guanylate kinase: gmk.
CMP => Cytosine. CMP + H2O <=> Cytosine + D-Ribose 5-phosphate (R00510, EC 3.2.2.10). Catalysed by pyrimidine/purine-5'-nucleotide nucleosidase: H8F01_14990.
Uracil => UMP. UMP + Diphosphate <=> Uracil + 5-Phospho-alpha-D-ribose 1-diphosphate (R00966, EC 2.4.2.9). Catalysed by uracil phosphoribosyltransferase: upp (H8F01_15130).
UMP => Uridine. UMP + H2O <=> Uridine + Orthophosphate (R00963, EC 3.1.3.5). Catalysed by 5'-nucleotidase: H8F01_16895; 5'/3'-nucleotidase: surE.
UMP => Uracil. UMP + H2O <=> Uracil + D-Ribose 5-phosphate (R12955, EC 3.2.2.10). Catalysed by pyrimidine/purine-5'-nucleotide nucleosidase: H8F01_14990.
CMP => Cytidine. CMP + H2O <=> Cytidine + Orthophosphate (R00511, EC 3.1.3.5). Catalysed by 5'-nucleotidase: H8F01_16895; 5'/3'-nucleotidase: surE.
CMP <=> CDP. ATP + CMP <=> ADP + CDP (R00512, EC 2.7.4.25). Catalysed by CMP/dCMP kinase: H8F01_18080.
Cytidine => Uridine. Cytidine + H2O <=> Uridine + Ammonia (R01878, EC 3.5.4.5). Catalysed by cytidine deaminase: H8F01_05180.
dUMP => dUDP. ATP + dUMP <=> ADP + dUDP (R02098, EC 2.7.4.9). Catalysed by dTMP kinase: H8F01_17545.
dUMP => Deoxyuridine. dUMP + H2O <=> Deoxyuridine + Orthophosphate (R02102, EC 3.1.3.5). Catalysed by 5'-nucleotidase: H8F01_16895; 5'/3'-nucleotidase: surE.
Deoxyuridine => dUMP. ATP + Deoxyuridine <=> ADP + dUMP (R02099, EC 2.7.1.21). Catalysed by thymidine kinase: H8F01_11185.
dCMP => Deoxycytidine. dCMP + H2O <=> Deoxycytidine + Orthophosphate (R01664, EC 3.1.3.5). Catalysed by 5'-nucleotidase: H8F01_16895; 5'/3'-nucleotidase: surE.
dCMP <=> dCDP. ATP + dCMP <=> ADP + dCDP (R01665, EC 2.7.4.25). Catalysed by CMP/dCMP kinase: H8F01_18080.
Deoxycytidine => Deoxyuridine. Deoxycytidine + H2O <=> Deoxyuridine + Ammonia (R02485, EC 3.5.4.5). Catalysed by cytidine deaminase: H8F01_05180.
dCTP => dUTP. dCTP + H2O <=> dUTP + Ammonia (R02325, EC 3.5.4.13). Catalysed by dCTP deaminase: H8F01_01805.
dTMP => Thymidine. dTMP + H2O <=> Thymidine + Orthophosphate (R01569, EC 3.1.3.5). Catalysed by 5'-nucleotidase: H8F01_16895; 5'/3'-nucleotidase: surE.
Thymidine => dTMP. ATP + Thymidine <=> ADP + dTMP (R01567, EC 2.7.1.21). Catalysed by thymidine kinase: H8F01_11185.
dTMP => Thymine. dTMP + H2O <=> Thymine + 2-Deoxy-D-ribose 1-phosphate (R12956, EC 3.2.2.10). Catalysed by pyrimidine/purine-5'-nucleotide nucleosidase: H8F01_14990.
dTTP => dTMP. dTTP + H2O <=> dTMP + Diphosphate (R11323, EC 3.6.1.9, 3.6.1.-). Catalysed by nucleoside triphosphate diphosphatase: mazG (H8F01_14600); nucleoside triphosphate pyrophosphatase: maf (H8F01_15660).
Adenosine <=> AMP. ATP + Adenosine <=> ADP + AMP (R00185, EC 2.7.1.20). Catalysed by adenosine kinase: H8F01_07260.
Adenosine <=> Adenine. Adenosine + Orthophosphate <=> Adenine + alpha-D-Ribose 1-phosphate (R01561, EC 2.4.2.1). Catalysed by purine-nucleoside/S-methyl-5'-thioadenosine phosphorylase / adenosine deaminase: pgeF.
Xanthine => Xanthosine 5'-phosphate. Xanthosine 5'-phosphate + Diphosphate <=> Xanthine + 5-Phospho-alpha-D-ribose 1-diphosphate (R02142, EC 2.4.2.8). Catalysed by hypoxanthine phosphoribosyltransferase: H8F01_21485.
Xanthosine 5'-phosphate => Xanthosine. Xanthosine 5'-phosphate + H2O <=> Xanthosine + Orthophosphate (R02719, EC 3.1.3.5). Catalysed by 5'-nucleotidase: H8F01_16895; 5'/3'-nucleotidase: surE.
ATP => AMP. ATP + H2O <=> AMP + Diphosphate (R00087, EC 3.6.1.9). Catalysed by nucleoside triphosphate diphosphatase: mazG.
GTP => GMP. GTP + H2O <=> GMP + Diphosphate (R00426, EC 3.6.1.9). Catalysed by nucleoside triphosphate diphosphatase: mazG.
UTP => UMP. UTP + H2O <=> UMP + Diphosphate (R00662, EC 3.6.1.9, 3.6.1.-). Catalysed by nucleoside triphosphate diphosphatase: mazG; nucleoside triphosphate pyrophosphatase: maf; UTP pyrophosphatase: H8F01_06840.
CTP => CMP. CTP + H2O <=> CMP + Diphosphate (R00515, EC 3.6.1.9, 3.6.1.-). Catalysed by nucleoside triphosphate diphosphatase: mazG; nucleoside triphosphate pyrophosphatase: maf.
XTP => Xanthosine 5'-phosphate. XTP + H2O <=> Xanthosine 5'-phosphate + Diphosphate (R02720, EC 3.6.1.66). Catalysed by XTP/dITP diphosphohydrolase: rdgB (H8F01_12630).
dIDP <=> dITP. ATP + dIDP <=> ADP + dITP (R03530, EC 2.7.4.6). Catalysed by nucleoside-diphosphate kinase: ndk.
dITP => 2'-Deoxyinosine 5'-phosphate. dITP + H2O <=> 2'-Deoxyinosine 5'-phosphate + Diphosphate (R03531, EC 3.6.1.66). Catalysed by XTP/dITP diphosphohydrolase: rdgB.
2'-Deoxyinosine 5'-phosphate => Deoxyinosine. 2'-Deoxyinosine 5'-phosphate + H2O <=> Deoxyinosine + Orthophosphate (R12958, EC 3.1.3.5). Catalysed by 5'-nucleotidase: H8F01_16895; 5'/3'-nucleotidase: surE.
IDP <=> ITP. ATP + IDP <=> ADP + ITP (R00722, EC 2.7.4.6). Catalysed by nucleoside-diphosphate kinase: ndk.
dAMP <=> dADP. ATP + dAMP <=> ADP + dADP (R01547, EC 2.7.4.3). Catalysed by adenylate kinase: H8F01_07365.
dAMP => Deoxyadenosine. dAMP + H2O <=> Deoxyadenosine + Orthophosphate (R02088, EC 3.1.3.5). Catalysed by 5'-nucleotidase: H8F01_16895; 5'/3'-nucleotidase: surE.

Modules complete in this genome:
Adenine ribonucleotide biosynthesis, IMP => ADP,ATP (M00049)
Guanine ribonucleotide biosynthesis, IMP => GDP,GTP (M00050)
Pyrimidine ribonucleotide biosynthesis, UMP => UDP/UTP,CDP/CTP (M00052)
Deoxyribonucleotide biosynthesis, ADP/GDP/CDP/UDP => dATP/dGTP/dCTP/dUTP (M00053)
Pyrimidine deoxyribonucleotide biosynthesis, UDP => dTTP (M00938)
